Tyrosine metabolism in Helicobacter pylori (strain ATCC 700392 / 26695)
Subsystem of Path2Models BMID000000142407, a genome-scale metabolic model of Helicobacter pylori (strain ATCC 700392 / 26695). It holds 3 reactions and 1 gene.
The model assigns no subsystems; reactions are grouped by the KEGG pathway of their KEGG reaction, so a group may be only a fragment of its pathway. Arrows are two-way because the pipeline did not curate directions.

- 2-oxoglutarate + L-tyrosine zwitterion <=> 3-(4-hydroxyphenyl)pyruvate + L-glutamate in the intracellular. L-tyrosine:2-oxoglutarate aminotransferase (EC 2.6.1.1, 2.6.1.5, 2.6.1.57, 2.6.1.9), encoded by C694_03475.
- H(+) + H2O + dioxygen + L-tyrosine zwitterion <=> H(+) + NH4(+) + 3-(4-hydroxyphenyl)pyruvate + hydrogen peroxide in the intracellular. L-Tyrosine:oxygen oxidoreductase (deaminating) (EC 1.4.3.2), encoded by C694_03475.
- pyruvate + L-tyrosine zwitterion <=> 3-(4-hydroxyphenyl)pyruvate + L-alanine zwitterion in the intracellular. L-tyrosine:pyruvate aminotransferase (EC 2.6.1.58), encoded by C694_03475.